Galactose metabolism in Lachnoclostridium nov ERR2230076
Subsystem of AGORA2 Lachnoclostridium nov ERR2230076, a genome-scale metabolic model of Lachnoclostridium nov ERR2230076, version 2.01. It holds 5 reactions and 13 genes.
Reactions are grouped by the subsystem they have in other AGORA2 strains.

reaction | equation | compartment | EC | gene rule | PMID
6PGALSZ2i: 6-phospho-beta-galactosidase | H2O + Lactose 6-phosphate <=> 6-Phospho-D-galactose + beta D-glucose | cytoplasm | 3.2.1.85 | ERR2230076.contigs.RAST.CDS.1828 | -
LACZ: b-galactosidase | H2O + Lactose => D-Galactose + D-glucose | cytoplasm | 3.2.1.23 | ERR2230076.contigs.RAST.CDS.3296 or ERR2230076.contigs.RAST.CDS.538 or ERR2230076.contigs.RAST.CDS.1185 or ERR2230076.contigs.RAST.CDS.3203 or ERR2230076.contigs.RAST.CDS.1343 or ERR2230076.contigs.RAST.CDS.957 or ERR2230076.contigs.RAST.CDS.623 or ERR2230076.contigs.RAST.CDS.1648 or ERR2230076.contigs.RAST.CDS.3433 | -
GALK: Galactokinase | ATP + D-Galactose => ADP + D-galactopyranose 1-phosphate + H+ | cytoplasm | 2.7.1.6 | ERR2230076.contigs.RAST.CDS.533 | -
GALT: Galactose-1-Phosphate Uridylyltransferase | D-galactopyranose 1-phosphate + H+ + UTP <=> Diphosphate + UDP-D-galactose(2-) | cytoplasm | 2.7.7.10, 2.7.7.64 | ERR2230076.contigs.RAST.CDS.549 | -
UDPG4E: UDPglucose 4-Epimerase | UDPglucose <=> UDP-D-galactose(2-) | cytoplasm | 5.1.3.2 | ERR2230076.contigs.RAST.CDS.489 | -